AGORA2 Bacillus atrophaeus BACI051 E: Plant polysaccharide degradation
Organism: Bacillus atrophaeus BACI051 E
8 reactions and 10 genes.

reaction | equation | compartment | EC | gene rule | PMID
UDP-apiose:apigenin 7-O-beta-D-glucoside 2-O-beta-D-apiofuranosyltransferase | Apigenin 7-O-beta-D-glucoside + UDP-apiose <-> Apigenin 7-O-[beta-D-apiosyl-(1->2)-beta-D-glucoside] + H+ + UDP | cytosol | - | BAC51E_RS15655 | -
arabinotriose arabinosidase | Arabinotriose + 2 H2O -> 3 L-arabinose | extracellular space | 3.2.1.55 | (BAC51E_RS00500 or WP_003325183.1 or WP_003325162.1) or BAC51E_RS00605 | -
ATP:L-arabinose 1-phosphotransferase | L-arabinose + ATP <-> ADP + beta-L-Arabinose 1-phosphate | cytosol | - | BAC51E_RS09605 or WP_004429941.1 | -
a-galactosidase (melibiose) | H2O + Melibiose -> D-Galactose + D-glucose | cytosol | 3.2.1.22 | BAC51E_RS01015 | -
a-galactosidase (stachyose) | H2O + Stachyose <-> D-Galactose + Raffinose | cytosol | 3.2.1.22 | BAC51E_RS01015 | -
Raffinose galactohydrolase | H2O + Raffinose -> D-Galactose + Sucrose | cytosol | 3.2.1.22 | BAC51E_RS01015 | -
sucrose hydrolyzing enzyme | H2O + Sucrose -> D-Fructose + D-glucose | cytosol | 3.2.1.26 | BAC51E_RS13680 | -
Vicianin hydrolase | Benzaldehyde cyanohydrin + Vicianose <-> H2O + (R)-Vicianin | cytosol | - | BAC51E_RS20125 | -

Genes: BAC51E_RS15655, BAC51E_RS00500, WP_003325183.1, WP_003325162.1, BAC51E_RS00605, BAC51E_RS09605, WP_004429941.1, BAC51E_RS01015, BAC51E_RS13680, BAC51E_RS20125